pyrroloquinoline quinone biosynthesis in an organism or community that the file does not name
Subsystem of bin_007 (David-Lee86/min-com-choc), a genome-scale metabolic model of an organism or community that the file does not name. It holds 7 reactions and 1 gene.

1. RXN-11176
   S-adenosyl-L-methionine + a PqqA peptide with an E-X-X-X-Y motif -> a PqqA peptide with linked Glu-Tyr residues + 5'-deoxyadenosine + L-methionine + H+  (cytosol)

2. RXN-11177
   a PqqA peptide with linked Glu-Tyr residues + 4 H2O -> 2-amino-4-[5-(2-amino-2-carboxylatoethyl)-2-hydroxyphenyl]pentanedioate + a tripeptide + a cleaved PqqA peptide N-terminus + a cleaved PqqA peptide C-terminus  (cytosol)

3. RXN-11178
   2-amino-4-[5-(2-amino-2-carboxylatoethyl)-2-hydroxyphenyl]pentanedioate -> 2-amino-4-[3-(2-amino-2-carboxylatoethyl)-6-oxocyclohexa-1,4-dien-1-yl]pentanedioate  (cytosol)

4. RXN-11179
   2-amino-4-[3-(2-amino-2-carboxylatoethyl)-6-oxocyclohexa-1,4-dien-1-yl]pentanedioate -> 6-(2-amino-2-carboxylatoethyl)-1,2,3,4-tetrahydroquinoline-2,4-dicarboxylate + H2O + H+  (cytosol)

5. RXN-11180
   6-(2-amino-2-carboxylatoethyl)-1,2,3,4-tetrahydroquinoline-2,4-dicarboxylate + dioxygen -> 6-(2-amino-2-carboxylatoethyl)-7-hydroxy-8-oxo-1,2,3,4,7,8-hexahydroquinoline-2,4-dicarboxylate  (cytosol)

6. RXN-15446
   6-(2-amino-2-carboxylatoethyl)-7-hydroxy-8-oxo-1,2,3,4,7,8-hexahydroquinoline-2,4-dicarboxylate + an oxidized electron carrier -> 6-(2-amino-2-carboxyethyl)-7,8-dioxo-1,2,3,4,7,8-hexahydroquinoline 2,4-dicarboxylate + a reduced two electron carrier  (cytosol)

7. 6-(2-Amino-2-carboxyethyl)-7,8-dioxo-7,8-dihydroquinoline-2,4- (RXN-11181)
   6-(2-amino-2-carboxyethyl)-7,8-dioxo-1,2,3,4,7,8-hexahydroquinoline 2,4-dicarboxylate + 3 dioxygen -> pyrroloquinoline quinone + 2 hydrogen peroxide + 2 H2O + H+  (cytosol)
   Genes: bin_007_contig6_247189_247935_-